Cardiolipin Biosynthesis CL(16:0/16:0/21:0/i-21:0) (SMP0301470)

Organism: Mus musculus
Category: Metabolite Pathway / Metabolic

Description:
Cardiolipin (CL) is an important component of the inner mitochondrial membrane where it constitutes about 20% of the total lipid composition. It is essential for the optimal function of numerous enzymes that are involved in mitochondrial energy metabolism (Wikipedia). Cardiolipin biosynthesis occurs mainly in the mitochondria, but there also exists an alternative synthesis route for CDP-diacylglycerol that takes place in the endoplasmic reticulum. This second route may supplement this pathway. All membrane-localized enzymes are coloured dark green in the image. First, dihydroxyacetone phosphate (or glycerone phosphate) from glycolysis is used by the cytosolic enzyme glycerol-3-phosphate dehydrogenase [NAD(+)] to synthesize sn-glycerol 3-phosphate. Second, the mitochondrial outer membrane enzyme glycerol-3-phosphate acyltransferase esterifies an acyl-group to the sn-1 position of sn-glycerol 3-phosphate to form 1-acyl-sn-glycerol 3-phosphate (lysophosphatidic acid or LPA). Third, the enzyme 1-acyl-sn-glycerol-3-phosphate acyltransferase converts LPA into phosphatidic acid (PA or 1,2-diacyl-sn-glycerol 3-phosphate) by esterifying an acyl-group to the sn-2 position of the glycerol backbone. PA is then transferred to the inner mitochondrial membrane to continue cardiolipin synthesis. Fourth, magnesium-dependent phosphatidate cytidylyltransferase catalyzes the conversion of PA into CDP-diacylglycerol. Fifth, CDP-diacylglycerol--glycerol-3-phosphate 3-phosphatidyltransferase synthesizes phosphatidylglycerophosphate (PGP). Sixth, phosphatidylglycerophosphatase and protein-tyrosine phosphatase dephosphorylates PGP to form phosphatidylglycerol (PG). Last, cardiolipin synthase catalyzes the synthesis of cardiolipin by transferring a phosphatidyl group from a second CDP-diacylglycerol to PG. It requires a divalent metal cation cofactor.

References:
PMID 3027100, PMID 3755721, PMID 3015943, PMID 1721057, PMID 16682971, PMID 16141072